formate assimilation into 5,10-methylenetetrahydrofolate in Ectocarpus
Subsystem of 16bestgem Ectocarpus sp6 SP, a genome-scale metabolic model of Ectocarpus. It holds 3 reactions and 4 genes.

reaction | equation | compartment | EC | gene rule | PMID
Formate:tetrahydrofolate ligase (ADP-forming) | a tetrahydrofolate + ATP + formate → an N10-formyltetrahydrofolate + ADP + phosphate | cytosol | - | (Ecto_sp6_S_contig31_9456_1) or (Ecto_sp6_S_contig59_14439_1) or (Ecto_sp6_S_contig72_16372_1) | -
5,10-Methenyltetrahydrofolate 5-hydrolase(decyclizing) | a 5,10-methenyltetrahydrofolate + H2O ⇌ an N10-formyltetrahydrofolate + H+ | cytosol | - | (Ecto_sp6_S_contig31_9456_1) or (Ecto_sp6_S_contig59_14439_1) or (Ecto_sp6_S_contig72_16372_1) | -
5,10-methylenetetrahydrofolate:NADP+ oxidoreductase | a 5,10-methylenetetrahydrofolate + NADP+ ⇌ a 5,10-methenyltetrahydrofolate + NADPH | cytosol | - | (Ecto_sp6_S_contig31_9456_1) or (Ecto_sp6_S_contig59_14439_1) or (Ecto_sp6_S_contig37_10765_1) or (Ecto_sp6_S_contig72_16372_1) | -